HBEC_with_HMPV_VBOF (MSBIDynamics/HMPV-Host-VBOF): Carnitine shuttle
Organism: Homo sapiens
81 reactions and 6 genes.
The model file names no subsystems; reactions are grouped by the subsystem or pathway that their identifiers have in BiGG, VMH, KEGG or MetaCyc, so a group may be only a fragment of its pathway.

- Adrenyl coenzyme A + L-Carnitine => Adrenyl carnitine + CoA in the cytosol. Carnitine O-palmitoyltransferase, encoded by CPT1A or CPT1B or CPT1B or CPT1B or CPT1B or CPT1C. MetaNetX MNXR95486.
- Adrenyl carnitine [cytosol] => Adrenyl carnitine [mitochondria]. Transport into the mitochondria (carnitine), encoded by SLC25A20 or SLC25A20. MetaNetX MNXR95487.
- Adrenyl carnitine + CoA => Adrenyl coenzyme A + L-Carnitine in the mitochondria. Carnitine transferase, encoded by CPT2. MetaNetX MNXR95486.
- CoA + Propionyl-carnitine <=> L-Carnitine + Propanoyl-CoA in the mitochondria. Carnitine O-aceyltransferase, mitochondrial, encoded by CRAT. MetaNetX MNXR96409.
- Arachidyl coenzyme A + L-Carnitine => Arachidyl carnitine + CoA in the cytosol. Carnitine transferase, encoded by CPT1C or CPT1B or CPT1B or CPT1B or CPT1A or CPT1B. MetaNetX MNXR95915.
- Arachidyl carnitine [cytosol] => Arachidyl carnitine [mitochondria]. Transport into the mitochondria (carnitine), encoded by SLC25A20. MetaNetX MNXR95916.
- Arachidyl carnitine + CoA => Arachidyl coenzyme A + L-Carnitine in the mitochondria. Carnitine transferase, encoded by CPT2. MetaNetX MNXR95915.
- L-Carnitine + Dihomo-gamma-linolenyl coenzyme A => CoA + Dihomo-gamma-linolenyl carnitine in the cytosol. Carnitine O-palmitoyltransferase, encoded by CPT1B or CPT1A or CPT1C or CPT1B or CPT1B or CPT1B. MetaNetX MNXR97502.
- Dihomo-gamma-linolenyl carnitine [cytosol] => Dihomo-gamma-linolenyl carnitine [mitochondria]. Transport into the mitochondria (carnitine), encoded by SLC25A20. MetaNetX MNXR97503.
- CoA + Dihomo-gamma-linolenyl carnitine => L-Carnitine + Dihomo-gamma-linolenyl coenzyme A in the mitochondria. Carnitine transferase, encoded by CPT2. MetaNetX MNXR97502.
- L-Carnitine + Palmitoyl-CoA (n-C16:0CoA) => CoA + L-Palmitoylcarnitine in the cytosol. Carnitine O-palmitoyltransferase (EC 2.3.1.21), encoded by CPT1B or CPT1A or CPT1B or CPT1C or CPT1B or CPT1B. MetaNetX MNXR96384.
- L-Palmitoylcarnitine [cytosol] => L-Palmitoylcarnitine [mitochondria]. C160 transport into the mitochondria, encoded by SLC25A20. MetaNetX MNXR96385.
- CoA + L-Palmitoylcarnitine => L-Carnitine + Palmitoyl-CoA (n-C16:0CoA) in the mitochondria. C160 transport into the mitochondria (EC 2.3.1.21), encoded by CPT2. MetaNetX MNXR96384.
- L-Carnitine + Hexadecenoyl-CoA (n-C16:1CoA) => CoA + Hexadecenoyl carnitine in the cytosol. Carnitine O-palmitoyltransferase, encoded by CPT1C or CPT1B or CPT1B or CPT1B or CPT1A or CPT1B. MetaNetX MNXR96387.
- Hexadecenoyl carnitine [cytosol] => Hexadecenoyl carnitine [mitochondria]. C161 transport into the mitochondria, encoded by SLC25A20. MetaNetX MNXR96390.
- CoA + Hexadecenoyl carnitine => L-Carnitine + Hexadecenoyl-CoA (n-C16:1CoA) in the mitochondria. C161 transport into the mitochondria, encoded by CPT2. MetaNetX MNXR96387.
- L-Carnitine + Trans-Hexadec-2-enoyl-CoA => CoA + Trans-Hexadec-2-enoyl carnitine in the cytosol. Carnitine O-palmitoyltransferase, encoded by CPT1B or CPT1A or CPT1C or CPT1B or CPT1B or CPT1B. MetaNetX MNXR96388.
- Trans-Hexadec-2-enoyl carnitine [cytosol] => Trans-Hexadec-2-enoyl carnitine [mitochondria]. C161 transport into the mitochondria, encoded by SLC25A20. MetaNetX MNXR96389.
- CoA + Trans-Hexadec-2-enoyl carnitine => L-Carnitine + Trans-Hexadec-2-enoyl-CoA in the mitochondria. C161 transport into the mitochondria, encoded by CPT2. MetaNetX MNXR96388.
- L-Carnitine + Stearoyl-CoA (n-C18:0CoA) => CoA + Stearoylcarnitine in the cytosol. Carnitine O-stearoyl transferase, encoded by CPT1A or CPT1C or CPT1B or CPT1B or CPT1B or CPT1B. MetaNetX MNXR96393.
- Stearoylcarnitine [cytosol] => Stearoylcarnitine [mitochondria]. C180 transport into the mitochondria, encoded by SLC25A20. MetaNetX MNXR96394.
- CoA + Stearoylcarnitine => L-Carnitine + Stearoyl-CoA (n-C18:0CoA) in the mitochondria. Carnitine O-stearoyl transferase, encoded by CPT2. MetaNetX MNXR96393.
- L-Carnitine + Octadecenoyl-CoA (n-C18:1CoA) => CoA + Octadecenoyl carnitine in the cytosol. Carnitine octadecenoyl transferase, encoded by CPT1A or CPT1B or CPT1B or CPT1C or CPT1B or CPT1B. MetaNetX MNXR96396.
- Octadecenoyl carnitine [cytosol] => Octadecenoyl carnitine [mitochondria]. C181 transport into the mitochondria, encoded by SLC25A20. MetaNetX MNXR96397.
- CoA + Octadecenoyl carnitine => L-Carnitine + Octadecenoyl-CoA (n-C18:1CoA) in the mitochondria. Carnitine octadecenoyl transferase, encoded by CPT2. MetaNetX MNXR96396.
- C20:4-CoA + L-Carnitine => C20:4 carnitine + CoA in the cytosol. Carnitine C20:4 transferase, encoded by CPT1B or CPT1B or CPT1C or CPT1B or CPT1A or CPT1B. MetaNetX MNXR96400.
- C20:4 carnitine [cytosol] => C20:4 carnitine [mitochondria]. Arachidonic acid transport into the mitochondria, encoded by SLC25A20. MetaNetX MNXR96401.
- C20:4 carnitine + CoA => C20:4-CoA + L-Carnitine in the mitochondria. Arachidonic acid transport into the mitochondria, encoded by CPT2. MetaNetX MNXR96400.
- Cervonyl coenzyme A + L-Carnitine => Cervonyl carnitine + CoA in the cytosol. Carnitine C22:6 transferase, encoded by CPT1B or CPT1A or CPT1B or CPT1B or CPT1B or CPT1C. MetaNetX MNXR96403.
- Cervonyl carnitine [cytosol] => Cervonyl carnitine [mitochondria]. C226 transport into the mitochondria, no gene assigned. MetaNetX MNXR96404.
- Cervonyl carnitine + CoA => Cervonyl coenzyme A + L-Carnitine in the mitochondria. C226 transport into the mitochondria, encoded by CPT2. MetaNetX MNXR96403.
- L-Carnitine + Propanoyl-CoA <=> CoA + Propionyl-carnitine in the peroxisome/glyoxysome. Carnitine O-aceyltransferase, peroxisomal, encoded by CRAT. MetaNetX MNXR96409.
- L-Carnitine + Docosa-4,7,10,13,16-pentaenoyl coenzyme A => CoA + Docosa-4,7,10,13,16-pentaenoyl carnitine in the cytosol. Carnitine O-palmitoyltransferase, encoded by CPT1A or CPT1B or CPT1B or CPT1B or CPT1B or CPT1C. MetaNetX MNXR97196.
- Docosa-4,7,10,13,16-pentaenoyl carnitine [cytosol] => Docosa-4,7,10,13,16-pentaenoyl carnitine [mitochondria]. Transport into the mitochondria (carnitine), encoded by SLC25A20. MetaNetX MNXR97197.
- CoA + Docosa-4,7,10,13,16-pentaenoyl carnitine => L-Carnitine + Docosa-4,7,10,13,16-pentaenoyl coenzyme A in the mitochondria. Carnitine transferase, encoded by CPT2. MetaNetX MNXR97196.
- L-Carnitine + Eicosatetranoyl coenzyme A => CoA + Eicosatetranoyl carnitine in the cytosol. Carnitine O-palmitoyltransferase, encoded by CPT1A or CPT1B or CPT1B or CPT1C or CPT1B or CPT1B. MetaNetX MNXR97910.
- Eicosatetranoyl carnitine [cytosol] => Eicosatetranoyl carnitine [mitochondria]. Transport into the mitochondria (carnitine), encoded by SLC25A20. MetaNetX MNXR97911.
- CoA + Eicosatetranoyl carnitine => L-Carnitine + Eicosatetranoyl coenzyme A in the mitochondria. Carnitine transferase, encoded by CPT2. MetaNetX MNXR97910.
- L-Carnitine + Trans-Octadec-2-enoyl-CoA => CoA + Elaidic carnitine in the cytosol. Carnitine O-palmitoyltransferase, encoded by CPT1A or CPT1B or CPT1B or CPT1C or CPT1B or CPT1B. MetaNetX MNXR97913.
- Elaidic carnitine [cytosol] => Elaidic carnitine [mitochondria]. Transport into the mitochondria (carnitine), encoded by SLC25A20. MetaNetX MNXR97914.
- CoA + Elaidic carnitine => L-Carnitine + Trans-Octadec-2-enoyl-CoA in the mitochondria. Carnitine transferase, encoded by CPT2. MetaNetX MNXR97913.
- L-Carnitine + Heptadecanoyl coa => CoA + Heptadecanoyl carnitine in the cytosol. Carnitine fatty-acyl transferase, encoded by CPT1B or CPT1B or CPT1A or CPT1B or CPT1C. MetaNetX MNXR100686.
- Heptadecanoyl carnitine [cytosol] => Heptadecanoyl carnitine [mitochondria]. Heptadecanoate transport into the mitochondria, encoded by SLC25A20. MetaNetX MNXR100687.
- CoA + Heptadecanoyl carnitine => L-Carnitine + Heptadecanoyl coa in the mitochondria. Heptadecanoate transport into the mitochondria, encoded by CPT2. MetaNetX MNXR100686.
- L-Carnitine + Linoelaidyl coenzyme A => CoA + Linoelaidyl carnitine in the cytosol. Carnitine O-palmitoyltransferase, encoded by CPT1B or CPT1B or CPT1B or CPT1C or CPT1A or CPT1B. MetaNetX MNXR101101.
- Linoelaidyl carnitine [cytosol] => Linoelaidyl carnitine [mitochondria]. Transport into the mitochondria (carnitine), encoded by SLC25A20. MetaNetX MNXR101102.
- CoA + Linoelaidyl carnitine => L-Carnitine + Linoelaidyl coenzyme A in the mitochondria. Carnitine transferase, encoded by CPT2. MetaNetX MNXR101101.
- L-Carnitine + Linoleic coenzyme A => CoA + Linoleyl carnitine in the cytosol. Carnitine O-palmitoyltransferase, encoded by CPT1B or CPT1A or CPT1C or CPT1B or CPT1B or CPT1B. MetaNetX MNXR101105.
- Linoleyl carnitine [cytosol] => Linoleyl carnitine [mitochondria]. Transport into the mitochondria (carnitine), encoded by SLC25A20. MetaNetX MNXR101106.
- CoA + Linoleyl carnitine => L-Carnitine + Linoleic coenzyme A in the mitochondria. Carnitine transferase, encoded by CPT2. MetaNetX MNXR101105.
- L-Carnitine + Alpha-Linolenoyl-CoA => CoA + Alpha-linolenyl carnitine in the cytosol. Carnitine O-palmitoyltransferase, encoded by CPT1B or CPT1B or CPT1B or CPT1C or CPT1B or CPT1A. MetaNetX MNXR101108.
- Alpha-linolenyl carnitine [cytosol] => Alpha-linolenyl carnitine [mitochondria]. Transport into the mitochondria (carnitine), encoded by SLC25A20. MetaNetX MNXR101109.
- CoA + Alpha-linolenyl carnitine => L-Carnitine + Alpha-Linolenoyl-CoA in the mitochondria. Carnitine transferase, encoded by CPT2. MetaNetX MNXR101108.
- L-Carnitine + Gamma-linolenoyl-CoA => CoA + Gamma-linolenyl carnitine in the cytosol. Carnitine O-palmitoyltransferase, encoded by CPT1B or CPT1A or CPT1C or CPT1B or CPT1B or CPT1B. MetaNetX MNXR101112.
- Gamma-linolenyl carnitine [cytosol] => Gamma-linolenyl carnitine [mitochondria]. Transport into the mitochondria (carnitine), encoded by SLC25A20. MetaNetX MNXR101113.
- CoA + Gamma-linolenyl carnitine => L-Carnitine + Gamma-linolenoyl-CoA in the mitochondria. Carnitine transferase, encoded by CPT2. MetaNetX MNXR101112.
- Propionyl-carnitine [cytosol] => Propionyl-carnitine [mitochondria]. Transport into the mitochondria from cytosol (carnitine), encoded by SLC25A20. MetaNetX MNXR102418.
- L-Carnitine + Pentadecanoyl Coenzyme A => CoA + Pendtadenoyl carnitine in the cytosol. Carnitine fatty-acyl transferase, encoded by CPT1B or CPT1C or CPT1B or CPT1B or CPT1B or CPT1A. MetaNetX MNXR103323.
- Pendtadenoyl carnitine [cytosol] => Pendtadenoyl carnitine [mitochondria]. Pentadecanoate transport into the mitochondria, encoded by SLC25A20. MetaNetX MNXR103324.
- CoA + Pendtadenoyl carnitine => L-Carnitine + Pentadecanoyl Coenzyme A in the mitochondria. Pentadecanoate transport into the mitochondria, encoded by CPT2. MetaNetX MNXR103323.
- Rtotalcoa c + L-Carnitine => Rtotalcrn c + CoA in the cytosol. Carnitine fatty-acyl transferase, encoded by CPT1A or CPT1B or CPT1B or CPT1B or CPT1C or CPT1B. MetaNetX MNXR138812.
- Rtotalcrn c [cytosol] => Rtotalcrn c [mitochondria]. R group transport into the mitochondria, encoded by SLC25A20. MetaNetX MNXR138813.
- Rtotalcrn c + CoA => Rtotalcoa c + L-Carnitine in the mitochondria. R group transport into the mitochondria, encoded by CPT2. MetaNetX MNXR138812.
- Rtotal2coa c + L-Carnitine => Rtotal2crn c + CoA in the cytosol. Carnitine fatty-acyl transferase, encoded by CPT1B or CPT1C or CPT1A or CPT1B or CPT1B or CPT1B. MetaNetX MNXR138812.
- Rtotal2crn c [cytosol] => Rtotal2crn c [mitochondria]. R group transport into the mitochondria, encoded by SLC25A20. MetaNetX MNXR138813.
- Rtotal2crn c + CoA => Rtotal2coa c + L-Carnitine in the mitochondria. R group transport into the mitochondria, encoded by CPT2. MetaNetX MNXR138812.
- Rtotal3coa c + L-Carnitine => Rtotal3crn c + CoA in the cytosol. Carnitine fatty-acyl transferase, encoded by CPT1B or CPT1A or CPT1B or CPT1B or CPT1B or CPT1C. MetaNetX MNXR138812.
- Rtotal3crn c [cytosol] => Rtotal3crn c [mitochondria]. R group transport into the mitochondria, encoded by SLC25A20. MetaNetX MNXR138813.
- Rtotal3crn c + CoA => Rtotal3coa c + L-Carnitine in the mitochondria. R group transport into the mitochondria, encoded by CPT2. MetaNetX MNXR138812.
- L-Carnitine + Stearidonyl coenzyme A => CoA + Stearidonyl carnitine in the cytosol. Carnitine O-palmitoyltransferase, encoded by CPT1A or CPT1B or CPT1B or CPT1B or CPT1B or CPT1C. MetaNetX MNXR104602.
- Stearidonyl carnitine [cytosol] => Stearidonyl carnitine [mitochondria]. Transport into the mitochondria (carnitine), encoded by SLC25A20. MetaNetX MNXR104603.
- CoA + Stearidonyl carnitine => L-Carnitine + Stearidonyl coenzyme A in the mitochondria. Carnitine transferase, encoded by CPT2. MetaNetX MNXR104602.
- L-Carnitine + Tetradecanoyl-CoA (n-C14:0CoA) => CoA + Tetradecanoyl carnitine in the cytosol. Carnitine O-palmitoyltransferase, encoded by CPT1B or CPT1B or CPT1B or CPT1B or CPT1A or CPT1C. Rhea 44835, 44832; MetaNetX MNXR128236.
- Tetradecanoyl carnitine [cytosol] => Tetradecanoyl carnitine [mitochondria]. Transport into the mitochondria (carnitine), encoded by SLC25A20. MetaNetX MNXR138848.
- CoA + Tetradecanoyl carnitine => L-Carnitine + Tetradecanoyl-CoA (n-C14:0CoA) in the mitochondria. Carnitine transferase, encoded by CPT2. Rhea 44835, 44832; MetaNetX MNXR128236.
- L-Carnitine + Vaccenyl coenzyme A => CoA + Vaccenyl carnitine in the cytosol. Carnitine O-palmitoyltransferase, encoded by CPT1B or CPT1B or CPT1C or CPT1B or CPT1B or CPT1A. MetaNetX MNXR105178.
- Vaccenyl carnitine [cytosol] => Vaccenyl carnitine [mitochondria]. Transport into the mitochondria (carnitine), encoded by SLC25A20. MetaNetX MNXR105179.
- CoA + Vaccenyl carnitine => L-Carnitine + Vaccenyl coenzyme A in the mitochondria. Carnitine transferase, encoded by CPT2. MetaNetX MNXR105178.
- L-Carnitine + Timnodonyl coenzyme A => CoA + Timnodonyl carnitine in the cytosol. Carnitine O-palmitoyltransferase, encoded by CPT1A or CPT1B or CPT1B or CPT1B or CPT1C or CPT1B. MetaNetX MNXR104903.
- Timnodonyl carnitine [cytosol] => Timnodonyl carnitine [mitochondria]. Transport into the mitochondria (carnitine), encoded by SLC25A20. MetaNetX MNXR104904.
- CoA + Timnodonyl carnitine => L-Carnitine + Timnodonyl coenzyme A in the mitochondria. Carnitine transferase, encoded by CPT2. MetaNetX MNXR104903.